Streptomycin biosynthesis - Burkholderia pseudomallei NCTC 13179
KEGG pathway bpk00521
Organism: Burkholderia pseudomallei NCTC 13179 (Prokaryotes > Bacteria > Betaproteobacteria > Burkholderia)
Genes are placed on KEGG's reference pathway by orthology. The organism may not use every step.
Class: Metabolism > Biosynthesis of other secondary metabolites

Streptomycin is an aminocyclitol-aminoglycoside antibiotic produced by Streptomyces griseus. Streptomycin consists of aminocyclitol (streptidine), 6-deoxyhexose (streptose), and N-methyl-L-glucosamine moieties, which are formed by independent biosynthetic pathways. All of the moieties are derived from D-glucose. The streptidine moiety is synthesized via myo-inositol, which is then oxidized at C-1 and transaminated to give scyllo-inosamine. After phosphorylation, the compound is transamidinated by arginine. The same procedure is repeated at the C-3 position. The streptose moiety is made from D-glucose via a dTDP-glucose pathway. The exact biosynthetic route for the N-methyl-L-glucosamine moiety is unknown, though the biosynthetic gene cluster have been proposed.

## dTDP-L-Rha biosynthesis, Glc-1P => dTDP-L-Rha (module M00793, complete in this genome)
1) D-Glucose 1-phosphate => dTDP-glucose. dTTP + D-Glucose 1-phosphate <=> Diphosphate + dTDP-glucose (R02328, EC 2.7.7.24). Catalysed by glucose-1-phosphate thymidylyltransferase: rfbA (BBK_2248).
2) dTDP-glucose => dTDP-4-oxo-6-deoxy-D-glucose. dTDP-glucose <=> dTDP-4-oxo-6-deoxy-D-glucose + H2O (R06513, EC 4.2.1.46). Catalysed by dTDP-glucose 4,6-dehydratase: rfbB (BBK_2247).
3) dTDP-4-oxo-6-deoxy-D-glucose <=> dTDP-4-dehydro-beta-L-rhamnose (R06514, EC 5.1.3.13). Catalysed by dTDP-4-dehydrorhamnose 3,5-epimerase: rfbC (BBK_2249).
4) dTDP-4-dehydro-beta-L-rhamnose => dTDP-L-rhamnose. dTDP-L-rhamnose + NADP+ <=> dTDP-4-dehydro-beta-L-rhamnose + NADPH + H+ (R02777, EC 1.1.1.133). Catalysed by dTDP-4-dehydrorhamnose reductase: rfbD (BBK_2251).

## Further reactions
  D-Glucose 1-phosphate <=> D-Glucose 6-phosphate (R08639, EC 5.4.2.2). Catalysed by phosphomannomutase / phosphoglucomutase: BBK_2278.
  1D-myo-Inositol 3-phosphate => myo-Inositol. 1D-myo-Inositol 3-phosphate + H2O <=> myo-Inositol + Orthophosphate (R01187, EC 3.1.3.25). Catalysed by myo-inositol-1(or 4)-monophosphatase: BBK_2708.
  myo-Inositol => 2,4,6/3,5-Pentahydroxycyclohexanone. myo-Inositol + NAD+ <=> 2,4,6/3,5-Pentahydroxycyclohexanone + NADH + H+ (R01183, EC 1.1.1.18). Catalysed by myo-inositol 2-dehydrogenase / D-chiro-inositol 1-dehydrogenase: BBK_34, idhA (BBK_35).
  D-Glucose => D-Glucose 6-phosphate. ATP + D-Glucose <=> ADP + D-Glucose 6-phosphate (R00299, EC 2.7.1.2). Catalysed by glucokinase: glk (BBK_2338).

## Modules complete in this genome
  dTDP-L-Rha biosynthesis, Glc-1P => dTDP-L-Rha (M00793)
